KBase model GCF_000626675.1: Glycerophospholipid metabolism
Organism: Corynebacterium glyciniphilum AJ 3170
70 reactions and 9 genes.
The model file names no subsystems; reactions are grouped by the subsystem or pathway that their identifiers have in BiGG, VMH, KEGG or MetaCyc, so a group may be only a fragment of its pathway.

reaction | equation | compartment | EC | gene rule | PMID
Lysophospholipase L1 (2-acylglycerophosphoethanolamine, n-C16:1) (periplasm) | H2O + 1-Acyl-sn-glycero-3-phosphoethanolamine hexadec-9-enoyl ⇌ H+ + Glycerophosphoethanolamine + hexadecenoate | cytosol | 3.1.1.5 | CGLY_RS07665 | -
Lysophospholipase L2 (2-acylglycerophosphoethanolamine, n-C12:0) | H2O + 2-Acyl-sn-glycero-3-phosphoethanolamine dodecanoyl ⇌ H+ + Glycerophosphoethanolamine + ddca | cytosol | 3.1.1.5 | CGLY_RS07665 | -
Lysophospholipase L1 (2-acylglycerophosphoethanolamine, n-C18:1) (periplasm) | H2O + L-2-Lysophosphatidylethanolamine ⇌ H+ + Glycerophosphoethanolamine + octadecenoate | cytosol | 3.1.1.5 | CGLY_RS07665 | -
Lysophospholipase L2 (2-acylglycerophosphoethanolamine, n-C16:0) | H2O + 2-Acyl-sn-glycero-3-phosphoethanolamine (n-C16:0) ⇌ H+ + Palmitate + Glycerophosphoethanolamine | cytosol | 3.1.1.5 | CGLY_RS07665 | -
Lysophospholipase L1 (2-acylglycerophosphotidate, n-C16:0) (periplasm) | H2O + 1-hexadecanoyl-sn-glycerol 3-phosphate ⇌ 2 H+ + Glycerol-3-phosphate + Palmitate | cytosol | 3.1.1.5 | CGLY_RS07665 | -
Lysophospholipase L2 (2-acylglycerophosphotidate, n-C12:0) | H2O + 2-dodecanoyl-sn-glycerol 3-phosphate ⇌ 2 H+ + Glycerol-3-phosphate + ddca | cytosol | 3.1.1.5 | CGLY_RS07665 | -
Lysophospholipase L1 (2-acylglycerophosphotidate, n-C12:0) (periplasm) | H2O + 1-dodecanoyl-sn-glycerol 3-phosphate ⇌ H+ + Glycerol-3-phosphate + ddca | cytosol | 3.1.1.5 | CGLY_RS07665 | -
Lysophospholipase L2 (2-acylglycerophosphotidate, n-C18:1) | H2O + 2-octadec-11-enoyl-sn-glycerol 3-phosphate ⇌ 2 H+ + Glycerol-3-phosphate + octadecenoate | cytosol | 3.1.1.5 | CGLY_RS07665 | -
Glycerophosphodiester phosphodiesterase (Glycerophosphoglycerol) | H2O + Glycerophosphoglycerol ⇌ H+ + Glycerol-3-phosphate + Glycerol | cytosol | 3.1.4.46 | CGLY_RS00245 and CGLY_RS15475 | -
Lysophospholipase L1 (2-acylglycerophosphotidate, n-C18:1) (periplasm) | H2O + 1-octadec-11-enoyl-sn-glycerol 3-phosphate ⇌ 2 H+ + Glycerol-3-phosphate + octadecenoate | cytosol | 3.1.1.5 | CGLY_RS07665 | -
sn-Glycerol-3-phosphate:NADP+ 2-oxidoreductase | NADP + Glycerol-3-phosphate ⇌ NADPH + H+ + Glycerone-phosphate | cytosol | 1.1.1.94 | CGLY_RS07160 | -
sn-Glycerol-3-phosphate:NAD+ 2-oxidoreductase | NAD + Glycerol-3-phosphate ⇌ NADH + H+ + Glycerone-phosphate | cytosol | 1.1.1.8, 1.1.1.94 | CGLY_RS07160 | -
Phosphatidylglycerol synthase (n-C16:0) | Glycerol-3-phosphate + CDP-1,2-dihexadecanoylglycerol ⇌ CMP + Phosphatidylglycerophosphate dihexadecanoyl | cytosol | 2.7.8.5 | CGLY_RS07805 | -
Phosphatidylglycerol synthase (n-C18:1) | Glycerol-3-phosphate + CDP-1,2-dioctadec-11-enoylglycerol ⇌ CMP + Phosphatidylglycerophosphate dioctadec-11-enoyl | cytosol | 2.7.8.5 | CGLY_RS07805 | -
Lysophospholipase L2 (2-acylglycerophosphotidate, n-C18:0) | H2O + 2-octadecanoyl-sn-glycerol 3-phosphate ⇌ 2 H+ + Glycerol-3-phosphate + ocdca | cytosol | 3.1.1.5 | CGLY_RS07665 | -
Lysophospholipase L1 (2-acylglycerophosphotidate, n-C18:0) (periplasm) | H2O + 1-octadecanoyl-sn-glycerol 3-phosphate ⇌ H+ + Glycerol-3-phosphate + ocdca | cytosol | 3.1.1.5 | CGLY_RS07665 | -
Lysophospholipase L2 (2-acylglycerophosphotidate, n-C16:1) | H2O + 2-hexadec-9-enoyl-sn-glycerol 3-phosphate ⇌ 2 H+ + Glycerol-3-phosphate + hexadecenoate | cytosol | 3.1.1.5 | CGLY_RS07665 | -
Phosphatidylglycerol synthase (n-C18:0) | Glycerol-3-phosphate + CDP-1,2-dioctadecanoylglycerol ⇌ CMP + Phosphatidylglycerophosphate dioctadecanoyl | cytosol | 2.7.8.5 | CGLY_RS07805 | -
Lysophospholipase L2 (2-acylglycerophosphotidate, n-C16:0) | H2O + 2-hexadecanoyl-sn-glycerol 3-phosphate ⇌ 2 H+ + Glycerol-3-phosphate + Palmitate | cytosol | 3.1.1.5 | CGLY_RS07665 | -
Phosphatidylglycerol synthase (n-C14:1) | Glycerol-3-phosphate + CDP-1,2-ditetradec-7-enoylglycerol ⇌ CMP + Phosphatidylglycerophosphate ditetradec-7-enoyl | cytosol | 2.7.8.5 | CGLY_RS07805 | -
sn-Glycero-3-phosphoethanolamine glycerophosphohydrolase | H2O + Glycerophosphoethanolamine ⇌ H+ + Glycerol-3-phosphate + Aminoethanol | cytosol | 3.1.4.2, 3.1.4.46 | CGLY_RS00245 and CGLY_RS15475 | -
Lysophospholipase L2 (2-acylglycerophosphotidate, n-C14:0) | H2O + 2-tetradecanoyl-sn-glycerol 3-phosphate ⇌ 2 H+ + Glycerol-3-phosphate + Myristic acid | cytosol | 3.1.1.5 | CGLY_RS07665 | -
Phosphatidylglycerol synthase (n-C14:0) | Glycerol-3-phosphate + CDP-1,2-ditetradecanoylglycerol ⇌ CMP + Phosphatidylglycerophosphate ditetradecanoyl | cytosol | 2.7.8.5 | CGLY_RS07805 | -
Lysophospholipase L1 (2-acylglycerophosphotidate, n-C16:1) (periplasm) | H2O + 1-hexadec-9-enoyl-sn-glycerol 3-phosphate ⇌ 2 H+ + Glycerol-3-phosphate + hexadecenoate | cytosol | 3.1.1.5 | CGLY_RS07665 | -
Lysophospholipase L1 (2-acylglycerophosphotidate, n-C14:0) (periplasm) | H2O + 1-tetradecanoyl-sn-glycerol 3-phosphate ⇌ H+ + Glycerol-3-phosphate + Myristic acid | cytosol | 3.1.1.5 | CGLY_RS07665 | -
Phosphatidylglycerol synthase (n-C12:0) | Glycerol-3-phosphate + CDP-1,2-didodecanoylglycerol ⇌ CMP + Phosphatidylglycerophosphate didodecanoyl | cytosol | 2.7.8.5 | CGLY_RS07805 | -
Phosphatidylglycerol synthase (n-C16:1) | Glycerol-3-phosphate + CDP-1,2-dihexadec-9-enoylglycerol ⇌ CMP + Phosphatidylglycerophosphate dihexadec-9-enoyl | cytosol | 2.7.8.5 | CGLY_RS07805 | -
Lysophospholipase L2 (2-acylglycerophosphoethanolamine, n-C14:0) | H2O + 2-Acyl-sn-glycero-3-phosphoethanolamine tetradecanoyl ⇌ H+ + Glycerophosphoethanolamine + Myristic acid | cytosol | 3.1.1.5 | CGLY_RS07665 | -
Lysophospholipase L2 (2-acylglycerophosphoethanolamine, n-C18:1) | H2O + 2-Acyl-sn-glycero-3-phosphoethanolamine octadec-11-enoyl ⇌ H+ + Glycerophosphoethanolamine + octadecenoate | cytosol | 3.1.1.5 | CGLY_RS07665 | -
Lysophospholipase L2 (2-acylglycerophosphoethanolamine, n-C18:0) | H2O + 2-Acyl-sn-glycero-3-phosphoethanolamine (n-C18:0) ⇌ H+ + Glycerophosphoethanolamine + ocdca | cytosol | 3.1.1.5 | CGLY_RS07665 | -
Lysophospholipase L1 (2-acylglycerophosphoethanolamine, n-C14:0) (periplasm) | H2O + 1-Acyl-sn-glycero-3-phosphoethanolamine tetradecanoyl ⇌ H+ + Glycerophosphoethanolamine + Myristic acid | cytosol | 3.1.1.5 | CGLY_RS07665 | -
Lysophospholipase L1 (2-acylglycerophosphoethanolamine, n-C12:0) (periplasm) | H2O + 1-Acyl-sn-glycero-3-phosphoethanolamine dodecanoyl ⇌ H+ + Glycerophosphoethanolamine + ddca | cytosol | 3.1.1.5 | CGLY_RS07665 | -
Lysophospholipase L1 (2-acylglycerophosphoethanolamine, n-C16:0) (periplasm) | H2O + 1-Acyl-sn-glycero-3-phosphoethanolamine hexadecanoyl ⇌ H+ + Palmitate + Glycerophosphoethanolamine | cytosol | 3.1.1.5 | CGLY_RS07665 | -
Lysophospholipase L1 (2-acylglycerophosphoglycerol, n-C16:0) (periplasm) | H2O + 1-Acyl-sn-glycero-3-phosphoglycerol hexadecanoyl ⇌ H+ + Palmitate + Glycerophosphoglycerol | cytosol | 3.1.1.5 | CGLY_RS07665 | -
Lysophospholipase L2 (2-acylglycerophosphoglycerol, n-C16:0) | H2O + 2-Acyl-sn-glycero-3-phosphoglycerol hexadecanoyl ⇌ H+ + Palmitate + Glycerophosphoglycerol | cytosol | 3.1.1.5 | CGLY_RS07665 | -
Lysophospholipase L1 (2-acylglycerophosphoglycerol, n-C16:1) (periplasm) | H2O + 1-Acyl-sn-glycero-3-phosphoglycerol hexadec-9-enoyl ⇌ H+ + Glycerophosphoglycerol + hexadecenoate | cytosol | 3.1.1.5 | CGLY_RS07665 | -
Lysophospholipase L2 (2-acylglycerophosphoglycerol, n-C12:0) | H2O + 2-Acyl-sn-glycero-3-phosphoglycerol dodecanoyl ⇌ H+ + ddca + Glycerophosphoglycerol | cytosol | 3.1.1.5 | CGLY_RS07665 | -
Lysophospholipase L1 (2-acylglycerophosphoglycerol, n-C12:0) (periplasm) | H2O + 1-Acyl-sn-glycero-3-phosphoglycerol dodecanoyl ⇌ H+ + ddca + Glycerophosphoglycerol | cytosol | 3.1.1.5 | CGLY_RS07665 | -
Lysophospholipase L1 (2-acylglycerophosphoglycerol, n-C18:0) (periplasm) | H2O + 1-Acyl-sn-glycero-3-phosphoglycerol octadecanoyl ⇌ H+ + ocdca + Glycerophosphoglycerol | cytosol | 3.1.1.5 | CGLY_RS07665 | -
Lysophospholipase L2 (2-acylglycerophosphoglycerol, n-C18:0) | H2O + 2-Acyl-sn-glycero-3-phosphoglycerol octadecanoyl ⇌ H+ + ocdca + Glycerophosphoglycerol | cytosol | 3.1.1.5 | CGLY_RS07665 | -
Phospholipase A2 (phosphatidylethanolamine, n-C18:0) (periplasm) | 3 H+ + ocdca + L-2-Lysophosphatidylethanolamine → H2O + phosphatidylethanolamine dioctadecanoyl | cytosol | 3.1.1.4 | - | -
Phospholipase A2 (phosphatidylglycerol, n-C18:0) (periplasm) | H+ + ocdca + 1-Acyl-sn-glycero-3-phosphoglycerol octadecanoyl → H2O + Phosphatidylglycerol dioctadecanoyl | cytosol | 3.1.1.4 | - | -
Lysophospholipase L1 (2-acylglycerophosphoglycerol, n-C14:1) (periplasm) | H2O + 1-Acyl-sn-glycero-3-phosphoglycerol tetradec-7-enoyl ⇌ H+ + Glycerophosphoglycerol + tetradecenoate | cytosol | 3.1.1.5 | CGLY_RS07665 | -
Lysophospholipase L2 (2-acylglycerophosphoglycerol, n-C14:0) | H2O + 2-Acyl-sn-glycero-3-phosphoglycerol tetradecanoyl ⇌ H+ + Glycerophosphoglycerol + Myristic acid | cytosol | 3.1.1.5 | CGLY_RS07665 | -
Lysophospholipase L2 (2-acylglycerophosphoglycerol, n-C18:1) | H2O + 2-Acyl-sn-glycero-3-phosphoglycerol octadec-11-enoyl ⇌ H+ + Glycerophosphoglycerol + octadecenoate | cytosol | 3.1.1.5 | CGLY_RS07665 | -
Lysophospholipase L1 (2-acylglycerophosphoglycerol, n-C14:0) (periplasm) | H2O + 1-Acyl-sn-glycero-3-phosphoglycerol tetradecanoyl ⇌ H+ + Glycerophosphoglycerol + Myristic acid | cytosol | 3.1.1.5 | CGLY_RS07665 | -
Lysophospholipase L1 (2-acylglycerophosphoglycerol, n-C18:1) (periplasm) | H2O + 1-Acyl-sn-glycero-3-phosphoglycerol octadec-11-enoyl ⇌ H+ + Glycerophosphoglycerol + octadecenoate | cytosol | 3.1.1.5 | CGLY_RS07665 | -
Lysophospholipase L2 (2-acylglycerophosphoglycerol, n-C16:1) | H2O + 2-Acyl-sn-glycero-3-phosphoglycerol hexadec-9-enoyl ⇌ H+ + Glycerophosphoglycerol + hexadecenoate | cytosol | 3.1.1.5 | CGLY_RS07665 | -
Lysophospholipase L2 (2-acylglycerophosphoethanolamine, n-C16:1) | H2O + 2-Acyl-sn-glycero-3-phosphoethanolamine hexadec-9-enoyl ⇌ H+ + Glycerophosphoethanolamine + hexadecenoate | cytosol | 3.1.1.5 | CGLY_RS07665 | -
Lysophospholipase L1 (2-acylglycerophosphoethanolamine, n-C14:1) (periplasm) | H2O + 1-Acyl-sn-glycero-3-phosphoethanolamine tetradec-7-enoyl ⇌ H+ + Glycerophosphoethanolamine + tetradecenoate | cytosol | 3.1.1.5 | CGLY_RS07665 | -
1-tetradecanoyl-sn-glycerol 3-phosphate O-acyltransferase (n-C14:0) | H+ + Myristoyl-ACP + 1-tetradecanoyl-sn-glycerol 3-phosphate → ACP + 1,2-ditetradecanoyl-sn-glycerol 3-phosphate | cytosol | 2.3.1.51 | CGLY_RS15395 and CGLY_RS09895 and CGLY_RS05335 | -
1-octadecanoyl-sn-glycerol 3-phosphate O-acyltransferase (n-C18:0) | 2 H+ + Octadecanoyl-ACP + 1-octadecanoyl-sn-glycerol 3-phosphate ⇌ ACP + 1,2-dioctadecanoyl-sn-glycerol 3-phosphate | cytosol | 2.3.1.51 | CGLY_RS09895 and CGLY_RS15395 and CGLY_RS05335 | -
CDP-diacylglycerol synthetase (n-C18:0) | CTP + 1,2-dioctadecanoyl-sn-glycerol 3-phosphate ⇌ PPi + H+ + CDP-1,2-dioctadecanoylglycerol | cytosol | 2.7.7.41 | CGLY_RS07460 | -
CDP-diacylglycerol synthetase (n-C14:0) | CTP + 1,2-ditetradecanoyl-sn-glycerol 3-phosphate ⇌ PPi + H+ + CDP-1,2-ditetradecanoylglycerol | cytosol | 2.7.7.41 | CGLY_RS07460 | -
1-tetradecanoyl-sn-glycerol 3-phosphate O-acyltransferase (n-C12:0) | H+ + Dodecanoyl-ACP + 1-dodecanoyl-sn-glycerol 3-phosphate → ACP + 1,2-didodecanoyl-sn-glycerol 3-phosphate | cytosol | 2.3.1.51 | CGLY_RS09895 and CGLY_RS15395 and CGLY_RS05335 | -
CDP-diacylglycerol synthetase (n-C12:0) | CTP + 1,2-didodecanoyl-sn-glycerol 3-phosphate ⇌ PPi + H+ + CDP-1,2-didodecanoylglycerol | cytosol | 2.7.7.41 | CGLY_RS07460 | -
sn-Glycero-3-phosphocholine glycerophosphohydrolase | H2O + Glycerophosphocholine → H+ + Glycerol-3-phosphate + Choline | cytosol | 3.1.4.2, 3.1.4.46 | CGLY_RS00245 and CGLY_RS15475 | -
1-hexadecanoyl-sn-glycerol 3-phosphate O-acyltransferase (n-C16:0) | H+ + Palmitoyl-ACP + 1-hexadecanoyl-sn-glycerol 3-phosphate → ACP + 1,2-dihexadecanoyl-sn-glycerol 3-phosphate | cytosol | 2.3.1.51 | CGLY_RS15395 and CGLY_RS09895 and CGLY_RS05335 | -
CDP-diacylglycerol synthetase (n-C16:0) | CTP + 1,2-dihexadecanoyl-sn-glycerol 3-phosphate ⇌ PPi + H+ + CDP-1,2-dihexadecanoylglycerol | cytosol | 2.7.7.41 | CGLY_RS07460 | -
Lysophospholipase L1 (2-acylglycerophosphotidate, n-C14:1) (periplasm) | H2O + 1-tetradec-7-enoyl-sn-glycerol 3-phosphate → 2 H+ + Glycerol-3-phosphate + tetradecenoate | cytosol | 3.1.1.5 | CGLY_RS07665 | -
1-tetradec-7-enoyl-sn-glycerol 3-phosphate O-acyltransferase (n-C14:1) | H+ + Tetradecenoyl-ACP + 1-tetradec-7-enoyl-sn-glycerol 3-phosphate → ACP + 1,2-ditetradec-7-enoyl-sn-glycerol 3-phosphate | cytosol | 2.3.1.51 | CGLY_RS15395 and CGLY_RS09895 and CGLY_RS05335 | -
CDP-diacylglycerol synthetase (n-C14:1) | CTP + 1,2-ditetradec-7-enoyl-sn-glycerol 3-phosphate ⇌ PPi + H+ + CDP-1,2-ditetradec-7-enoylglycerol | cytosol | 2.7.7.41 | CGLY_RS07460 | -
Lysophospholipase L2 (2-acylglycerophosphoglycerol, n-C14:1) | H2O + 2-Acyl-sn-glycero-3-phosphoglycerol tetradec-7-enoyl → H+ + Glycerophosphoglycerol + tetradecenoate | cytosol | 3.1.1.5 | CGLY_RS07665 | -
1-octadec-7-enoyl-sn-glycerol 3-phosphate O-acyltransferase (n-C18:1) | H+ + Octadecenoyl-ACP + 1-octadec-11-enoyl-sn-glycerol 3-phosphate → ACP + 1,2-dioctadec-11-enoyl-sn-glycerol 3-phosphate | cytosol | 2.3.1.51 | CGLY_RS15395 and CGLY_RS09895 and CGLY_RS05335 | -
CDP-diacylglycerol synthetase (n-C18:1) | CTP + 1,2-dioctadec-11-enoyl-sn-glycerol 3-phosphate ⇌ PPi + H+ + CDP-1,2-dioctadec-11-enoylglycerol | cytosol | 2.7.7.41 | CGLY_RS07460 | -
Lysophospholipase L2 (2-acylglycerophosphoethanolamine, n-C14:1) | H2O + 2-Acyl-sn-glycero-3-phosphoethanolamine tetradec-7-enoyl → H+ + Glycerophosphoethanolamine + tetradecenoate | cytosol | 3.1.1.5 | CGLY_RS07665 | -
1-hexadec-7-enoyl-sn-glycerol 3-phosphate O-acyltransferase (n-C16:1) | H+ + Hexadecenoyl-ACP + 1-hexadec-9-enoyl-sn-glycerol 3-phosphate → ACP + 1,2-dihexadec-9-enoyl-sn-glycerol 3-phosphate | cytosol | 2.3.1.51 | CGLY_RS15395 and CGLY_RS09895 and CGLY_RS05335 | -
CDP-diacylglycerol synthetase (n-C16:1) | CTP + 1,2-dihexadec-9-enoyl-sn-glycerol 3-phosphate ⇌ PPi + H+ + CDP-1,2-dihexadec-9-enoylglycerol | cytosol | 2.7.7.41 | CGLY_RS07460 | -
Lysophospholipase L1 (2-acylglycerophosphoethanolamine, n-C18:0) (periplasm) | H2O + H+ + L-2-Lysophosphatidylethanolamine → Glycerophosphoethanolamine + ocdca | cytosol | 3.1.1.5 | CGLY_RS07665 | -
Lysophospholipase L2 (2-acylglycerophosphotidate, n-C14:1) | H2O + 2-tetradec-7-enoyl-sn-glycerol 3-phosphate → 2 H+ + Glycerol-3-phosphate + tetradecenoate | cytosol | 3.1.1.5 | CGLY_RS07665 | -

Genes: CGLY_RS07665, CGLY_RS15395, CGLY_RS09895, CGLY_RS05335, CGLY_RS07460, CGLY_RS00245, CGLY_RS15475, CGLY_RS07160, CGLY_RS07805